One subsystem of Results_151015_negative_control_0.25_iMM904_NADcorrected_1127_FTHFLm_YPD (tlawrence3/Tasmanian-Devil), a genome-scale metabolic model of Saccharomyces cerevisiae S288C: 7 reactions and 5 genes.
The model file names no subsystems; reactions are grouped by the subsystem or pathway that their identifiers have in BiGG, VMH, KEGG or MetaCyc, so a group may be only a fragment of its pathway.

- Coenzyme_A + R Mevalonate + 2 Nicotinamide adenine dinucleotide phosphate <=> 2 H + Hydroxymethylglutaryl_CoA + 2 Nicotinamide adenine dinucleotide phosphate reduced in the cytosol. Hydroxymethylglutaryl CoA reductase (EC 1.1.1.34), encoded by HMG2 [YLR450W] or HMG1 [YML075C].
- ATP + R Mevalonate => R 5 Phosphomevalonate + ADP + H in the cytosol. Mevalonate kinase  atp (EC 2.7.1.36), encoded by ERG12 [YMR208W].
- R 5 Phosphomevalonate + ATP => R 5 Diphosphomevalonate + ADP in the cytosol. Phosphomevalonate kinase (EC 2.7.4.2), encoded by ERG8 [YMR220W].
- R 5 Diphosphomevalonate + ATP => ADP + CO2 + Isopentenyl_diphosphate + Phosphate in the cytosol. Diphosphomevalonate decarboxylase (EC 4.1.1.33), encoded by MVD1 [YNR043W].
- CTP + R Mevalonate => R 5 Phosphomevalonate + CDP + H in the cytosol. Mevalonate kinase  ctp (EC 2.7.1.36), encoded by ERG12 [YMR208W].
- GTP + R Mevalonate => R 5 Phosphomevalonate + GDP + H in the cytosol. Mevalonate kinase  gtp (EC 2.7.1.36), encoded by ERG12 [YMR208W].
- R Mevalonate + UTP => R 5 Phosphomevalonate + H + UDP in the cytosol. Mevalonate kinase  utp (EC 2.7.1.36), encoded by ERG12 [YMR208W].

Genes: MVD1, HMG2, HMG1, ERG12, ERG8

Subsystem: Sterol Biosynthesis